One subsystem of BPE_RA8 (Devlin-Moyer/macaw), a genome-scale metabolic model of an organism or community that the file does not name: 6 reactions and 7 genes.

- N-(5-phosphoribosyl)-anthranilate => 1-(o-carboxyphenylamino)-1'-deoxyribulose 5'-phosphate in the system. phosphoribosylanthranilate isomerase (EC 5.3.1.24), encoded by BP1490 or BP3261.
- 1-(o-carboxyphenylamino)-1'-deoxyribulose 5'-phosphate + H+ => CO2 + (1S,2R)-1-C-(indol-3-yl)glycerol 3-phosphate + H2O in the system. indole-3-glycerol phosphate synthase (EC 4.1.1.48), encoded by BP3261.
- (1S,2R)-1-C-(indol-3-yl)glycerol 3-phosphate <=> D-glyceraldehyde 3-phosphate + indole in the system. ;indole-3-glycerol phosphate lyase;indoleglycerol phosphate aldolase;Indole-3-glycerol phosphate lyase (EC 4.1.2.8), encoded by BP3590.
- indole + L-serine => L-tryptophan + H2O in the system. tryptophan synthase;tryptophan synthase beta subunit dimer (EC 4.2.1.122), encoded by BP3589.
- N-(5-phosphoribosyl)-anthranilate + diphosphate <=> anthranilate + 5-phospho-alpha-D-ribose 1-diphosphate in the system. anthranilate phosphoribosyltransferase;anthranilate phosphoribosyl transferase (EC 2.4.2.18), encoded by BP3262.
- chorismate + L-glutamine <=> anthranilate + L-glutamate + H+ + pyruvate in the system. anthranilate synthase (EC 4.1.3.27), encoded by BP3262 or BP3263 or BP3264.

Subsystem: L-tryptophan biosynthesis